360115.5 (emmamglass/PATHGENN): Pentose and glucuronate interconversions
Organism: Coxiella burnetii RSA 331
5 reactions and 6 genes.
The model file names no subsystems; reactions are grouped by the subsystem or pathway that their identifiers have in BiGG, VMH, KEGG or MetaCyc, so a group may be only a fragment of its pathway.
The model names genes by KEGG entries, such as cbs:COXBURSA331_A0454. These are probably homologs, not this organism's own genes.

1. D-xylose aldose-ketose-isomerase, EC 5.3.1.5
   alpha-D-Xylose ⇌ D-Lyxulose  (cytosol)
   Genes: cbs:COXBURSA331_A0454

2. Xylulokinase, EC 2.7.1.17
   ATP + D-Lyxulose ⇌ D-Xylulose5-phosphate + ADP + H+  (cytosol)
   Genes: cbc:CbuK_0542 or cbu:CBU_0346

3. D-mannonate hydro-lyase, EC 4.2.1.8
   D-Mannonate → 2-keto-3-deoxygluconate + H2O  (cytosol)
   Genes: cbu:CBU_1275

4. GALU, EC 2.7.7.9
   Glucose-1-phosphate + UTP ⇌ PPi + UDP-glucose  (cytosol)
   Genes: cbu:CBU_0849

5. D-xylose:NAD+ 1-oxidoreductase, EC 1.1.1.121
   beta-D-Xylose + NAD ⇌ D-Xylonolactone + NADH + H+  (cytosol)
   Genes: mpc:Mar181_3206

Genes: cbs:COXBURSA331_A0454, cbu:CBU_1275, cbc:CbuK_0542, cbu:CBU_0346, cbu:CBU_0849, mpc:Mar181_3206